Aminosugar metabolism in Staphylococcus aureus M0994
Subsystem of AGORA2 Staphylococcus aureus M0994, a genome-scale metabolic model of Staphylococcus aureus M0994, version 2.01. It holds 13 reactions and 16 genes.

1. N-Acetylneuraminate lyase, EC 4.1.3.3
   N-acetylneuraminate => N-acetyl-D-mannosamine + Pyruvate  (cytosol)
   Genes: WUQ_RS16690

2. N-Acetyl-D-Mannosamine Kinase, EC 2.7.1.60
   N-acetyl-D-mannosamine + ATP => N-acetyl-D-mannosamine 6-phosphate(2-) + ADP + proton  (cytosol)
   Genes: WUQ_RS16695

3. N-acetylmannosamine 6-phosphate epimerase, EC 5.1.3.9
   N-acetyl-D-mannosamine 6-phosphate(2-) <=> N-acetyl-D-glucosamine 6-phosphate(2-)  (cytosol)
   Genes: WUQ_RS16705

4. N-Acetylglucosamine-6-Phosphate Deacetylase, EC 3.5.1.25
   N-acetyl-D-glucosamine 6-phosphate(2-) + Water => Acetate + D-Glucosamine 6-phosphate  (cytosol)
   Genes: WUQ_RS05035

5. Glucosamine-6-Phosphate Deaminase, EC 3.5.99.6
   D-Glucosamine 6-phosphate + Water => D-Fructose 6-phosphate + Ammonium  (cytosol)
   Genes: WUQ_RS04390

6. Glutamine-Fructose-6-Phosphate Transaminase, EC 2.6.1.16
   D-Fructose 6-phosphate + L-glutamine => D-Glucosamine 6-phosphate + L-glutamate  (cytosol)
   Genes: 1169258.3.1660.peg

7. UDP-N-acetyl-D-glucosamine 2-epimerase (Hydrolysis), EC 3.2.1.183, 5.1.3.14, 5.1.3.7
   Water + UDP-N-acetyl-alpha-D-glucosamine(2-) <=> N-acetyl-D-mannosamine + proton + UDP  (cytosol)
   Genes: WUQ_RS15915 or WUQ_RS15960 or WUQ_RS12265

8. UDP-N-Acetylglucosamine Diphosphorylase, EC 2.7.7.23
   N-Acetyl-D-glucosamine 1-phosphate + proton + UTP => Diphosphate + UDP-N-acetyl-alpha-D-glucosamine(2-)  (cytosol)
   Genes: 1169258.3.2676_5_4.peg

9. UDP-N-acetylglucosamine 2-epimerase, EC 5.1.3.14
   UDP-N-acetyl-alpha-D-glucosamine(2-) <=> UDP-N-acetyl-D-mannosamine  (cytosol)
   Genes: WUQ_RS12265 or WUQ_RS15915 or WUQ_RS15960

10. beta-1,4-N-acetylmannosaminyltransferase, EC 2.4.1.187
   UDP-N-acetyl-D-mannosamine + Undecaprenyl diphospho N-acetyl-glucosamine <=> N-Acetyl-beta-D-mannosaminyl-1,4-N-acetyl-D- glucosaminyldiphosphoundecaprenol + proton + UDP  (cytosol)
   Genes: WUQ_RS04715

11. UDP-N-acetyl-D-mannosamine oxidoreductase, EC 1.1.1.336
   Water + 2 Nicotinamide adenine dinucleotide + UDP-N-acetyl-D-mannosamine => 3 proton + 2 Nicotinamide adenine dinucleotide - reduced + UDP-N-acetyl-D-mannosaminouronate  (cytosol)
   Genes: WUQ_RS15955

12. UDP-N-Acetylglucosamine 4-Epimerase, EC 5.1.3.7
   UDP-N-acetyl-alpha-D-glucosamine(2-) <=> UDP-N-acetyl-D-galactosamine(2-)  (cytosol)
   Genes: WUQ_RS15780 or WUQ_RS15950

13. UDP-N-acetylglucosamine 1-carboxyvinyltransferase (EC 2.5.1.7)
   Phosphoenolpyruvate + UDP-N-acetyl-alpha-D-glucosamine(2-) <=> hydrogenphosphate + UDP-N-acetyl-3-O-(1-carboxyvinyl)-D-glucosamine  (cytosol)
   Genes: WUQ_RS12210 or WUQ_RS12330